A KEGG organism pathway
Organism: Gordonia sp. NB41Y (Prokaryotes > Bacteria > Actinomycetota > Gordonia)
Derived from the reference map by orthology, which does not show that the pathway is active here.
Only part of this genome's gene assignments is listed here.

[Genes]
secG (Q9K23_01380): preprotein translocase subunit SecG [K03075]
ffh (Q9K23_02745): signal recognition particle subunit SRP54 [K03106; EC 3.6.5.4]

This pathway is Quorum sensing - Gordonia sp. NB41Y.
KEGG pathway gon02024
Class: Cellular Processes > Cellular community - prokaryotes
